Phosphatidylethanolamine Biosynthesis PE(14:1(9Z)/18:2(9Z,12Z)) (SMP0015093, PW015965)

Organism: Homo sapiens
Category: Metabolite Pathway / Metabolic

Reactions:
1. Ethanolamine + Adenosine triphosphate => Adenosine diphosphate + Hydrogen Ion + O-Phosphoethanolamine; catalyst: Choline kinase alpha (CHKA); EC 2.7.1.82
2. Cytidine triphosphate + O-Phosphoethanolamine => CDP-Ethanolamine + Pyrophosphate; catalyst: Ethanolamine-phosphate cytidylyltransferase (PCYT2); EC 2.7.7.14
3. CDP-Ethanolamine + DG(14:1(9Z)/18:2(9Z,12Z)/0:0) => Cytidine monophosphate + PE(14:1(9Z)/18:2(9Z,12Z)); catalyst: Choline/ethanolaminephosphotransferase 1 (CEPT1)
4. L-Serine + PC(14:1(9Z)/18:2(9Z,12Z)) => PS(14:1(9Z)/18:2(9Z,12Z)) + Choline; catalyst: Phosphatidylserine synthase 1 (PTDSS1); EC 2.7.8.-
5. PS(14:1(9Z)/18:2(9Z,12Z)) => Carbon dioxide + PE(14:1(9Z)/18:2(9Z,12Z)); catalyst: Phosphatidylserine decarboxylase proenzyme (PISD)

Linked pathways:
Phosphatidylcholine Biosynthesis via PC(14:1(9Z)/18:2(9Z,12Z))

Proteins:
Phosphatidylserine synthase 1 (PTDSS1, P48651); Phosphatidylserine decarboxylase proenzyme (PISD, Q9UG56); Ethanolamine-phosphate cytidylyltransferase (PCYT2, Q99447); Choline/ethanolaminephosphotransferase 1 (CEPT1, Q9Y6K0); Choline kinase alpha (CHKA, P35790)

Metabolites:
Adenosine diphosphate; Adenosine triphosphate; CDP-Ethanolamine; Carbon dioxide; Choline; Cytidine monophosphate; Cytidine triphosphate; DG(14:1(9Z)/18:2(9Z,12Z)/0:0); Ethanolamine; Hydrogen Ion; L-Serine; O-Phosphoethanolamine; PC(14:1(9Z)/18:2(9Z,12Z)); PE(14:1(9Z)/18:2(9Z,12Z)); PS(14:1(9Z)/18:2(9Z,12Z)); Pyrophosphate

Description:
Phosphatidylethanolamines (PE) are a class of phospholipids that incorporate a phosphoric acid headgroup into a diacylglycerol backbone. They are the second most abundant phospholipid in eukaryotic cell membranes, and contrary to phosphatidylcholine, it is concentrated with phosphatidylserine in the cell membrane's inner leaflet. In Homo sapiens, there exist two phosphatidylethanolamine biosynthesis pathways. In the visualization, all enzymes that are dark green in colour are membrane-localized. The first pathway synthesizes phosphatidylethanolamine from ethanolamine via the Kennedy pathway. First, the cytosol-localized enzyme choline/ethanolamine kinase catalyzes the conversion of choline into phosphocholine. Second, choline-phosphate cytidylyltransferase, localized to the endoplasmic reticulum membrane, catalyzes the conversion of phosphocholine to CDP-choline. Last, choline/ethanolaminephosphotransferase catalyzes phosphatidylcholine biosynthesis from CDP-choline. It requires either magnesium or manganese ions as cofactors. Phosphatidylethanolamine is also synthesized from phosphatidylserine at the mitochondrial inner membrane by phosphatidylserine decarboxylase. Phosphatidylserine, itself, is synthesized using a base-exchange reaction with phosphatidylcholine. This reaction is catalyzed by phosphatidylserine synthase which is located in the endoplasmic reticulum membrane.

References:
PMID 22791820, PMID 10893425, PMID 19915674, PMID 1618328, PMID 16554811, PMID 15489334, PMID 9083101, PMID 14702039